One subsystem of SRR9220113.asm1 (Gibbons-Lab/2021_microbiome_course_data), a genome-scale metabolic model of an organism or community that the file does not name: 8 reactions and 8 genes.
The model file names no subsystems; reactions are grouped by the subsystem or pathway that their identifiers have in BiGG, VMH, KEGG or MetaCyc, so a group may be only a fragment of its pathway.

- Chorismate + Ammonium -> Anthranilate + H2O + H+ + Pyruvate in the cytosol. Anthranilate synthase 2 (EC 4.1.3.27), encoded by k141_301_7 or k141_91_23 or (k141_301_6 and k141_301_7) or (k141_301_7 and k141_91_23).
- L-Glutamate + H+ + Prephenate <-> L-Arogenate + 2-Oxoglutarate in the cytosol. Prephenate transaminase, encoded by k141_94_19.
- L-Arogenate -> CO2 + H2O + L-Phenylalanine in the cytosol. L-Arogenate hydro-lyase (EC 4.2.1.51, 4.2.1.91), encoded by k141_89_73.
- L-Phenylalanine <-> D-phenylalanine + 2 H+ in the cytosol. Phenylalanine racemase, no gene assigned.
- Pyrroloquinoline-quinone + Quinate <-> 3-Dehydroquinate + Reduced pyrroloquinoline-quinone in the cytosol. Quinate dehydrogenase  pyrroloquinoline quinone (EC 1.1.5.8, 1.1.99.25), encoded by k141_289_13.
- NADP+ + Quinate <-> 3-Dehydroquinate + H+ + NADPH in the cytosol. Quinate dehydrogenase  NADP, encoded by k141_204_45.
- Pyrroloquinoline-quinone + Shikimate <-> 3-Dehydroshikimate + Reduced pyrroloquinoline-quinone in the cytosol. QSDH, encoded by k141_289_13.
- 3-Dehydroshikimate + H+ + NADH -> NAD+ + Shikimate in the cytosol. SKDH_1, encoded by k141_294_4.

Genes: k141_301_7, k141_91_23, k141_301_6, k141_94_19, k141_89_73, k141_289_13, k141_204_45, k141_294_4

Subsystem: Phenylalanine, tyrosine and tryptophan biosynthesis